Pathway: Metabolic pathways - Asparagus officinalis (garden asparagus) (part 6 of 13)
KEGG pathway aof01100
Organism: Asparagus officinalis (garden asparagus) (Eukaryotes > Plants > Monocots > Asparagus family)
Derived from the reference map by orthology, which does not show that the pathway is active here.
Only part of this genome's gene assignments is listed here.

## UDP-GlcA biosynthesis, myo-inositol => GlcA => UDP-GlcA (module M00994, complete in this genome)
(3) D-Glucuronate 1-phosphate <=> UDP-glucuronate. UTP + D-Glucuronate 1-phosphate <=> Diphosphate + UDP-glucuronate (R01381, EC 2.7.7.64). Catalysed by UDP-sugar pyrophosphorylase: 109850719.

## Assimilatory sulfate reduction, plants, sulfate => H2S (module M00987, complete in this genome)
(1) Sulfate <=> Adenylyl sulfate. ATP + Sulfate <=> Diphosphate + Adenylyl sulfate (R00529, EC 2.7.7.4). Catalysed by 3'-phosphoadenosine 5'-phosphosulfate synthase: 109819888, 109825106, 109835302.
(2) Adenylyl sulfate <=> Sulfite. AMP + Sulfite + Glutathione disulfide <=> Adenylyl sulfate + 2 Glutathione (R05717, EC 1.8.4.9). Catalysed by adenylyl-sulfate reductase (glutathione): 109833481, 109849392.
(3) Sulfite <=> Hydrogen sulfide. Hydrogen sulfide + 6 Oxidized ferredoxin + 3 H2O <=> Sulfite + 6 Reduced ferredoxin + 6 H+ (R00859, EC 1.8.7.1). Catalysed by sulfite reductase (ferredoxin): 109834440, 109851504.

## Cysteine biosynthesis, serine => cysteine (module M00021, complete in this genome)
(1) L-Serine <=> O-Acetyl-L-serine. L-Serine + Acetyl-CoA <=> O-Acetyl-L-serine + CoA (R00586, EC 2.3.1.30). Catalysed by serine O-acetyltransferase: 109825924, 109847118, 109848398.
(2) O-Acetyl-L-serine + Hydrogen sulfide <=> L-Cysteine. O-Acetyl-L-serine + Hydrogen sulfide <=> L-Cysteine + Acetate (R00897, EC 2.5.1.47). Catalysed by cysteine synthase: 109820097, 109821328, 109830211, 109835787, 109836265, 109844333, 109844954, 109846428; L-3-cyanoalanine synthase/ cysteine synthase: 109837549.

## Polyamine biosynthesis, arginine => ornithine => putrescine (module M00134, complete in this genome)
(1) L-Arginine <=> L-Ornithine. L-Arginine + H2O <=> L-Ornithine + Urea (R00551, EC 3.5.3.1). Catalysed by arginase: 109837781.
(2) L-Ornithine <=> Putrescine. L-Ornithine <=> Putrescine + CO2 (R00670, EC 4.1.1.17). Catalysed by ornithine decarboxylase: 109828741, 109839001, 109839022.

## Glutathione biosynthesis, glutamate => glutathione (module M00118, complete in this genome)
(1) L-Glutamate <=> gamma-L-Glutamyl-L-cysteine. ATP + L-Glutamate + L-Cysteine <=> ADP + Orthophosphate + gamma-L-Glutamyl-L-cysteine (R00894, EC 6.3.2.2). Catalysed by glutamate---cysteine ligase: 109850880.
(2) gamma-L-Glutamyl-L-cysteine <=> Glutathione. ATP + gamma-L-Glutamyl-L-cysteine + Glycine <=> ADP + Orthophosphate + Glutathione (R00497, EC 6.3.2.3). Catalysed by glutathione synthase: 109827453, 109831722.

## Sphingosine degradation (module M00100, complete in this genome)
(1) Sphingosine <=> Sphingosine 1-phosphate. Sphingosine + ATP <=> Sphingosine 1-phosphate + ADP (R01926, EC 2.7.1.91). Catalysed by sphingosine kinase: 109829982, 109849533.
(2) Sphingosine 1-phosphate <=> Ethanolamine phosphate. Sphingosine 1-phosphate <=> Ethanolamine phosphate + Hexadecenal (R06516, EC 4.1.2.27). Catalysed by sphinganine-1-phosphate aldolase: 109824028.

## Plastoquinone biosynthesis, homogentisate + solanesyl-PP => plastoquinol (module M00933, complete in this genome)
(1) Homogentisate + all-trans-Nonaprenyl diphosphate <=> 2-Methyl-6-solanyl-1,4-benzoquinol. Homogentisate + all-trans-Nonaprenyl diphosphate <=> 2-Methyl-6-solanyl-1,4-benzoquinol + Diphosphate + CO2 (R08782, EC 2.5.1.117). Catalysed by homogentisate solanesyltransferase: 109833364.
(2) 2-Methyl-6-solanyl-1,4-benzoquinol <=> Plastoquinol-9. S-Adenosyl-L-methionine + 2-Methyl-6-solanyl-1,4-benzoquinol <=> S-Adenosyl-L-homocysteine + Plastoquinol-9 (R10709, EC 2.1.1.295). Catalysed by MPBQ/MSBQ methyltransferase: 109833025.

## UDP-L-Ara biosynthesis, L-Ala => UDP-L-Ala (module M00998, complete in this genome)
(1) L-Arabinose <=> beta-L-Arabinose 1-phosphate. ATP + L-Arabinose <=> ADP + beta-L-Arabinose 1-phosphate (R01754, EC 2.7.1.46). Catalysed by L-arabinokinase: 109840124.
(2) beta-L-Arabinose 1-phosphate <=> UDP-L-arabinose. UTP + beta-L-Arabinose 1-phosphate <=> Diphosphate + UDP-L-arabinose (R03077, EC 2.7.7.64). Catalysed by UDP-sugar pyrophosphorylase: 109850719.

## GDP-L-Fuc biosynthesis, GDP-Man => GDP-L-Fuc (module M01016, complete in this genome)
(1) GDP-mannose <=> GDP-4-dehydro-6-deoxy-D-mannose. GDP-mannose <=> GDP-4-dehydro-6-deoxy-D-mannose + H2O (R00888, EC 4.2.1.47). Catalysed by GDPmannose 4,6-dehydratase: 109848925.
(2) GDP-4-dehydro-6-deoxy-D-mannose <=> GDP-L-fucose. GDP-L-fucose + NADP+ <=> GDP-4-dehydro-6-deoxy-D-mannose + NADPH + H+ (R05692, EC 1.1.1.271). Catalysed by GDP-L-fucose synthase: 109841293.

## GDP-L-Fuc biosynthesis, L-Fuc => GDP-L-Fuc (module M01001, complete in this genome)
(1) L-Fucose <=> L-Fucose 1-phosphate. ATP + L-Fucose <=> ADP + L-Fucose 1-phosphate (R03161, EC 2.7.1.52). Catalysed by fucokinase / fucose-1-phosphate guanylyltransferase: 109825030.
(2) L-Fucose 1-phosphate <=> GDP-L-fucose. GTP + L-Fucose 1-phosphate <=> Diphosphate + GDP-L-fucose (R01951, EC 2.7.7.30). Catalysed by fucokinase / fucose-1-phosphate guanylyltransferase: 109825030.

## Cholesterol biosynthesis, FPP => cholesterol (module M00101, partly present)
(1) trans,trans-Farnesyl diphosphate <=> Presqualene diphosphate. 2 trans,trans-Farnesyl diphosphate <=> Diphosphate + Presqualene diphosphate (R00702, EC 2.5.1.21). Catalysed by farnesyl-diphosphate farnesyltransferase: 109833377.
(2) Presqualene diphosphate <=> Squalene. Presqualene diphosphate + NADPH + H+ <=> Diphosphate + Squalene + NADP+ (R02872, EC 2.5.1.21). Catalysed by farnesyl-diphosphate farnesyltransferase: 109833377.
(3) Squalene <=> (S)-2,3-Epoxysqualene. Squalene + Oxygen + [Reduced NADPH---hemoprotein reductase] <=> (S)-2,3-Epoxysqualene + [Oxidized NADPH---hemoprotein reductase] + H2O (R02874, EC 1.14.14.17). Catalysed by squalene monooxygenase: 109833188, 109834286, 109844344.
(4) (S)-2,3-Epoxysqualene <=> Lanosterol. Reaction R03199.
(5) Lanosterol <=> 4,4-Dimethyl-5alpha-cholesta-8,14,24-trien-3beta-ol. Lanosterol + 3 [Reduced NADPH---hemoprotein reductase] + 3 Oxygen <=> 4,4-Dimethyl-5alpha-cholesta-8,14,24-trien-3beta-ol + Formate + 3 [Oxidized NADPH---hemoprotein reductase] + 4 H2O (R05640, EC 1.14.14.154). Catalysed by sterol 14alpha-demethylase: 109827282.
(6) 4,4-Dimethyl-5alpha-cholesta-8,14,24-trien-3beta-ol <=> 14-Demethyllanosterol. 14-Demethyllanosterol + NADP+ <=> 4,4-Dimethyl-5alpha-cholesta-8,14,24-trien-3beta-ol + NADPH + H+ (R05639, EC 1.3.1.70). Catalysed by Delta14-sterol reductase: 109827785, 109831723.
(7) 14-Demethyllanosterol <=> 4alpha-Methylzymosterol-4-carboxylate. Reaction R07509.
(8) 4alpha-Methylzymosterol-4-carboxylate <=> 3-Keto-4-methylzymosterol. Reaction R07494.
(9) 3-Keto-4-methylzymosterol <=> 4alpha-Methylzymosterol. Reaction R07495.
(10) 4alpha-Methylzymosterol <=> 4alpha-Carboxy-5alpha-cholesta-8,24-dien-3beta-ol. Reaction R12403.
(11) 4alpha-Carboxy-5alpha-cholesta-8,24-dien-3beta-ol <=> Zymosterone. Reaction R12404.
(12) Zymosterone <=> Zymosterol. Reaction R12405.
(13) Zymosterol <=> 5alpha-Cholest-8-en-3beta-ol. Zymosterol + NADPH + H+ <=> 5alpha-Cholest-8-en-3beta-ol + NADP+ (R07498, EC 1.3.1.72). Catalysed by Delta24-sterol reductase: 109820542, 109837421, 109848066.
(14) 5alpha-Cholest-8-en-3beta-ol <=> Lathosterol. Lathosterol <=> 5alpha-Cholest-8-en-3beta-ol (R03353, EC 5.3.3.5). Catalysed by cholestenol Delta-isomerase: 109823553, 109830892.
(15) Lathosterol <=> 7-Dehydrocholesterol. Lathosterol + 2 Ferrocytochrome b5 + Oxygen + 2 H+ <=> 7-Dehydrocholesterol + 2 Ferricytochrome b5 + 2 H2O (R07215, EC 1.14.19.20). Catalysed by Delta7-sterol 5-desaturase: 109833196, 109844862.
(16) 7-Dehydrocholesterol <=> Cholesterol. Cholesterol + NAD+ <=> 7-Dehydrocholesterol + NADH + H+ (R01451, EC 1.3.1.21). Catalysed by 7-dehydrocholesterol reductase: 109840367. Alternatively: Cholesterol + NADP+ <=> 7-Dehydrocholesterol + NADPH + H+ (R01456, EC 1.3.1.21). Catalysed by 7-dehydrocholesterol reductase: 109840367.

## Heme biosynthesis, plants and bacteria, glutamate => heme (module M00121, partly present)
(1) L-Glutamate <=> L-Glutamyl-tRNA(Glu). tRNA(Glu) + L-Glutamate + ATP <=> L-Glutamyl-tRNA(Glu) + Diphosphate + AMP (R05578, EC 6.1.1.17). Catalysed by glutamyl-tRNA synthetase: 109831913, 109843595, 109851430.
(2) L-Glutamyl-tRNA(Glu) <=> (S)-4-Amino-5-oxopentanoate. L-Glutamyl-tRNA(Glu) + NADPH + H+ <=> (S)-4-Amino-5-oxopentanoate + tRNA(Glu) + NADP+ (R04109, EC 1.2.1.70). Catalysed by glutamyl-tRNA reductase: 109838379.
(3) (S)-4-Amino-5-oxopentanoate <=> 5-Aminolevulinate. 5-Aminolevulinate <=> (S)-4-Amino-5-oxopentanoate (R02272, EC 5.4.3.8). Catalysed by glutamate-1-semialdehyde 2,1-aminomutase: 109826419, 109837336.
(4) 5-Aminolevulinate <=> Porphobilinogen. 2 5-Aminolevulinate <=> Porphobilinogen + 2 H2O (R00036, EC 4.2.1.24). Catalysed by porphobilinogen synthase: 109830409, 109832777, 109840256.
(5) Porphobilinogen <=> Hydroxymethylbilane. 4 Porphobilinogen + H2O <=> Hydroxymethylbilane + 4 Ammonia (R00084, EC 2.5.1.61). Catalysed by hydroxymethylbilane synthase: 109822088, 109844576.
(6) Hydroxymethylbilane <=> Uroporphyrinogen III. Reaction R03165.
(7) Uroporphyrinogen III <=> Coproporphyrinogen III. Uroporphyrinogen III <=> Coproporphyrinogen III + 4 CO2 (R03197, EC 4.1.1.37). Catalysed by uroporphyrinogen decarboxylase: 109820089, 109844341.
(8) Coproporphyrinogen III <=> Protoporphyrinogen IX. Coproporphyrinogen III + Oxygen <=> Protoporphyrinogen IX + 2 CO2 + 2 H2O (R03220, EC 1.3.3.3). Catalysed by coproporphyrinogen III oxidase: 109820365.
(9) Protoporphyrinogen IX <=> Protoporphyrin. Protoporphyrinogen IX + 3 Oxygen <=> Protoporphyrin + 3 Hydrogen peroxide (R03222, EC 1.3.3.4). Catalysed by protoporphyrinogen/coproporphyrinogen III oxidase: 109827917, 109831465.
(10) Protoporphyrin <=> Heme. Protoporphyrin + Fe2+ <=> Heme + 2 H+ (R00310, EC 4.98.1.1). Catalysed by protoporphyrin/coproporphyrin ferrochelatase: 109823872, 109840819.

## GPI-anchor biosynthesis, core oligosaccharide (module M00065, partly present)
(1) 1-Phosphatidyl-D-myo-inositol <=> (GlcNAc)1 (Ino-P)1. UDP-N-acetyl-D-glucosamine + 1-Phosphatidyl-D-myo-inositol <=> UDP + G00143 (R05916, EC 2.4.1.198). Catalysed by phosphatidylinositol N-acetylglucosaminyltransferase subunit A: 109820009; phosphatidylinositol N-acetylglucosaminyltransferase subunit H: 109842740; phosphatidylinositol N-acetylglucosaminyltransferase subunit C: 109839170; phosphatidylinositol N-acetylglucosaminyltransferase subunit Q: 109847759; phosphatidylinositol N-acetylglucosaminyltransferase subunit P: 109826294; dolichol phosphate-mannose biosynthesis regulatory protein: 109839011, 109848753.
(2) (GlcNAc)1 (Ino-P)1 <=> (GlcN)1 (Ino-P)1. G00143 + H2O <=> G00144 + Acetate (R05917, EC 3.5.1.89). Catalysed by N-acetylglucosaminylphosphatidylinositol deacetylase: 109848368.
(3) (GlcN)1 (Ino-P)1 <=> (GlcN)1 (Ino(acyl)-P)1. G00144 + Palmitoyl-CoA <=> G00145 + CoA (R05918, EC 2.3.-.-). Catalysed by glucosaminylphosphatidylinositol acyltransferase: 109820704.
(4) (GlcN)1 (Ino(acyl)-P)1 <=> (GlcN)1 (Ino(acyl)-P)1 (Man)1. Dolichyl phosphate D-mannose + G00145 <=> Dolichyl phosphate + G00146 (R05919, EC 2.4.1.-). Catalysed by GPI mannosyltransferase 1 subunit M: 109845072; GPI mannosyltransferase 1 subunit X: 109827352.
(5) (GlcN)1 (Ino(acyl)-P)1 (Man)1 <=> (GlcN)1 (Ino(acyl)-P)1 (Man)2. G00146 + Dolichyl phosphate D-mannose <=> G13128 + Dolichyl phosphate (R12350, EC 2.4.1.-). Catalysed by GPI mannosyltransferase 2: 109833579.
(6) (GlcN)1 (Ino(acyl)-P)1 (Man)2 <=> (GlcN)1 (Ino(acyl)-P)1 (Man)2 (EtN)1 (P)1. Reaction R12351.
(7) (GlcN)1 (Ino(acyl)-P)1 (Man)2 (EtN)1 (P)1 <=> (GlcN)1 (Ino(acyl)-P)1 (Man)3 (EtN)1 (P)1. Dolichyl phosphate D-mannose + G00148 <=> Dolichyl phosphate + G00149 (R05922, EC 2.4.1.-). Catalysed by GPI mannosyltransferase 3: 109851546.
(8) (GlcN)1 (Ino(acyl)-P)1 (Man)3 (EtN)1 (P)1 <=> (GlcN)1 (Ino(acyl)-P)1 (Man)3 (EtN)2 (P)2. Phosphatidylethanolamine + G00149 <=> 1,2-Diacyl-sn-glycerol + G13044 (R08107, EC 2.7.-.-). Catalysed by GPI ethanolamine phosphate transferase 2/3 subunit F: 109838168; GPI ethanolamine phosphate transferase 3 subunit O: 109833849.
(9) (GlcN)1 (Ino(acyl)-P)1 (Man)3 (EtN)2 (P)2 <=> (GlcN)1 (Ino(acyl)-P)1 (Man)3 (EtN)3 (P)3. Phosphatidylethanolamine + G13044 <=> 1,2-Diacyl-sn-glycerol + G13152 (R12702, EC 2.7.-.-). Catalysed by GPI ethanolamine phosphate transferase 2/3 subunit F: 109838168; ethanolamine phosphate transferase 2 subunit G: 109832848.

## Pimeloyl-ACP biosynthesis, BioC-BioH pathway, malonyl-ACP => pimeloyl-ACP (module M00572, partly present)
(1) Malonyl-[acyl-carrier protein] <=> Malonyl-[acp] methyl ester. Reaction R09543.
(2) Malonyl-[acp] methyl ester <=> 3-Ketoglutaryl-[acp] methyl ester. Malonyl-[acp] methyl ester + Malonyl-[acyl-carrier protein] <=> 3-Ketoglutaryl-[acp] methyl ester + CO2 + Acyl-carrier protein (R10115, EC 2.3.1.179). Catalysed by 3-oxoacyl-[acyl-carrier-protein] synthase II: 109823339, 109825671, 109833645, 109840092, 109840916, 109841761, 109844867, 109844868, 109846863, 109848577, 109849048.
(3) 3-Ketoglutaryl-[acp] methyl ester <=> 3-Hydroxyglutaryl-[acp] methyl ester. 3-Ketoglutaryl-[acp] methyl ester + NADPH + H+ <=> 3-Hydroxyglutaryl-[acp] methyl ester + NADP+ (R10116, EC 1.1.1.100). Catalysed by 3-oxoacyl-[acyl-carrier protein] reductase: 109820513, 109831668, 109832075, 109832076, 109832077, 109832956, 109832958.
(4) 3-Hydroxyglutaryl-[acp] methyl ester <=> Enoylglutaryl-[acp] methyl ester. 3-Hydroxyglutaryl-[acp] methyl ester <=> Enoylglutaryl-[acp] methyl ester + H2O (R10117, EC 4.2.1.59). Catalysed by 3-hydroxyacyl-[acyl-carrier-protein] dehydratase: 109823766.
(5) Enoylglutaryl-[acp] methyl ester <=> Glutaryl-[acp] methyl ester. Enoylglutaryl-[acp] methyl ester + NADPH + H+ <=> Glutaryl-[acp] methyl ester + NADP+ (R10118, EC 1.3.1.10). Catalysed by enoyl-[acyl-carrier protein] reductase I: 109831548, 109835310, 109846388.
(6) Glutaryl-[acp] methyl ester <=> 3-Ketopimeloyl-[acp] methyl ester. Glutaryl-[acp] methyl ester + Malonyl-[acyl-carrier protein] <=> 3-Ketopimeloyl-[acp] methyl ester + CO2 + Acyl-carrier protein (R10119, EC 2.3.1.179). Catalysed by 3-oxoacyl-[acyl-carrier-protein] synthase II: 109823339, 109825671, 109833645, 109840092, 109840916, 109841761, 109844867, 109844868, 109846863, 109848577, 109849048.
(7) 3-Ketopimeloyl-[acp] methyl ester <=> 3-Hydroxypimeloyl-[acp] methyl ester. 3-Ketopimeloyl-[acp] methyl ester + NADPH + H+ <=> 3-Hydroxypimeloyl-[acp] methyl ester + NADP+ (R10120, EC 1.1.1.100). Catalysed by 3-oxoacyl-[acyl-carrier protein] reductase: 109820513, 109831668, 109832075, 109832076, 109832077, 109832956, 109832958.
(8) 3-Hydroxypimeloyl-[acp] methyl ester <=> Enoylpimeloyl-[acp] methyl ester. 3-Hydroxypimeloyl-[acp] methyl ester <=> Enoylpimeloyl-[acp] methyl ester + H2O (R10121, EC 4.2.1.59). Catalysed by 3-hydroxyacyl-[acyl-carrier-protein] dehydratase: 109823766.
(9) Enoylpimeloyl-[acp] methyl ester <=> Pimeloyl-[acyl-carrier protein] methyl ester. Enoylpimeloyl-[acp] methyl ester + NADPH + H+ <=> Pimeloyl-[acyl-carrier protein] methyl ester + NADP+ (R10122, EC 1.3.1.10). Catalysed by enoyl-[acyl-carrier protein] reductase I: 109831548, 109835310, 109846388.
(10) Pimeloyl-[acyl-carrier protein] methyl ester <=> Pimeloyl-[acyl-carrier protein]. Reaction R09725.

## KDO2-lipid A biosynthesis, Raetz pathway, LpxL-LpxM type (module M00060, partly present)
(1) UDP-N-acetyl-alpha-D-glucosamine <=> UDP-3-O-(3-hydroxytetradecanoyl)-N-acetylglucosamine. (3R)-3-Hydroxytetradecanoyl-[acyl-carrier protein] + UDP-N-acetyl-alpha-D-glucosamine <=> Acyl-carrier protein + UDP-3-O-(3-hydroxytetradecanoyl)-N-acetylglucosamine (R04567, EC 2.3.1.129). Catalysed by UDP-N-acetylglucosamine acyltransferase: 109837876.
(2) UDP-3-O-(3-hydroxytetradecanoyl)-N-acetylglucosamine <=> UDP-3-O-(3-hydroxytetradecanoyl)-D-glucosamine. UDP-3-O-(3-hydroxytetradecanoyl)-N-acetylglucosamine + H2O <=> UDP-3-O-(3-hydroxytetradecanoyl)-D-glucosamine + Acetate (R04587, EC 3.5.1.108). Catalysed by UDP-3-O-[3-hydroxymyristoyl] N-acetylglucosamine deacetylase: 109833784.
(3) UDP-3-O-(3-hydroxytetradecanoyl)-D-glucosamine <=> UDP-2,3-bis(3-hydroxytetradecanoyl)glucosamine. UDP-3-O-(3-hydroxytetradecanoyl)-D-glucosamine + (3R)-3-Hydroxytetradecanoyl-[acyl-carrier protein] <=> UDP-2,3-bis(3-hydroxytetradecanoyl)glucosamine + Acyl-carrier protein (R04550, EC 2.3.1.191). Catalysed by UDP-3-O-[3-hydroxymyristoyl] glucosamine N-acyltransferase: 109844330.
(4) UDP-2,3-bis(3-hydroxytetradecanoyl)glucosamine <=> Lipid X. Reaction R04549.
(5) UDP-2,3-bis(3-hydroxytetradecanoyl)glucosamine + Lipid X <=> Lipid A disaccharide. UDP-2,3-bis(3-hydroxytetradecanoyl)glucosamine + Lipid X <=> UDP + Lipid A disaccharide (R04606, EC 2.4.1.182). Catalysed by lipid-A-disaccharide synthase: 109822142.
(6) Lipid A disaccharide <=> 2,3,2'3'-Tetrakis(3-hydroxytetradecanoyl)-D-glucosaminyl-1,6-beta-D-glucosamine 1,4'-bisphosphate. ATP + Lipid A disaccharide <=> ADP + 2,3,2'3'-Tetrakis(3-hydroxytetradecanoyl)-D-glucosaminyl-1,6-beta-D-glucosamine 1,4'-bisphosphate (R04657, EC 2.7.1.130). Catalysed by tetraacyldisaccharide 4'-kinase: 109833496.
(7) 2,3,2'3'-Tetrakis(3-hydroxytetradecanoyl)-D-glucosaminyl-1,6-beta-D-glucosamine 1,4'-bisphosphate <=> 3-Deoxy-D-manno-octulosonyl-lipid IV(A). 2,3,2'3'-Tetrakis(3-hydroxytetradecanoyl)-D-glucosaminyl-1,6-beta-D-glucosamine 1,4'-bisphosphate + CMP-3-deoxy-D-manno-octulosonate <=> 3-Deoxy-D-manno-octulosonyl-lipid IV(A) + CMP (R04658, EC 2.4.99.12). Catalysed by 3-deoxy-D-manno-octulosonic-acid transferase: 109838241.
(8) 3-Deoxy-D-manno-octulosonyl-lipid IV(A) <=> KDO2-lipid IVA. 3-Deoxy-D-manno-octulosonyl-lipid IV(A) + CMP-3-deoxy-D-manno-octulosonate <=> KDO2-lipid IVA + CMP (R05074, EC 2.4.99.13). Catalysed by 3-deoxy-D-manno-octulosonic-acid transferase: 109838241.
(9) KDO2-lipid IVA <=> Lauroyl-KDO2-lipid IV(A). Reaction R05146.
(10) Lauroyl-KDO2-lipid IV(A) <=> KDO2-lipid A. Reaction R05075.

## Heme biosynthesis, bacteria, glutamyl-tRNA => coproporphyrin III => heme (module M00926, partly present)
(1) L-Glutamyl-tRNA(Glu) <=> (S)-4-Amino-5-oxopentanoate. Reaction R04109 (109838379), as in step 2 of module M00121.
(2) (S)-4-Amino-5-oxopentanoate <=> 5-Aminolevulinate. Reaction R02272 (109826419, 109837336), as in step 3 of module M00121.
(3) 5-Aminolevulinate <=> Porphobilinogen. Reaction R00036 (109830409, 109832777, 109840256), as in step 4 of module M00121.
(4) Porphobilinogen <=> Hydroxymethylbilane. Reaction R00084 (109822088, 109844576), as in step 5 of module M00121.
(5) Hydroxymethylbilane <=> Uroporphyrinogen III. Reaction R03165.
(6) Uroporphyrinogen III <=> Coproporphyrinogen III. Reaction R03197 (109820089, 109844341), as in step 7 of module M00121.
(7) Coproporphyrinogen III <=> Coproporphyrin III. Coproporphyrinogen III + 3 Oxygen <=> Coproporphyrin III + 3 Hydrogen peroxide (R04178, EC 1.3.3.15). Catalysed by protoporphyrinogen/coproporphyrinogen III oxidase: 109827917, 109831465.
(8) Coproporphyrin III <=> Fe-coproporphyrin III. Fe-coproporphyrin III + 2 H+ <=> Coproporphyrin III + Fe2+ (R11329, EC 4.99.1.9). Catalysed by protoporphyrin/coproporphyrin ferrochelatase: 109823872, 109840819.
(9) Fe-coproporphyrin III <=> Heme. Reaction R11522.

## Adenine ribonucleotide degradation, AMP => Urate (module M00958, partly present)
(1) AMP <=> IMP. AMP + H2O <=> IMP + Ammonia (R00181, EC 3.5.4.6). Catalysed by AMP deaminase: 109840570, 109848572.
(2) IMP <=> Inosine. IMP + H2O <=> Inosine + Orthophosphate (R01126, EC 3.1.3.5). Catalysed by 5'/3'-nucleotidase: 109833759, 109835404.
(3) From the substrate of step 1: AMP <=> Adenosine. AMP + H2O <=> Adenosine + Orthophosphate (R00183, EC 3.1.3.5). Catalysed by 5'/3'-nucleotidase: 109833759, 109835404.
(4) Adenosine <=> Inosine. Reaction R01560.
(5) Inosine <=> Hypoxanthine. Reaction R01863.
(6) Hypoxanthine <=> Xanthine. Hypoxanthine + NAD+ + H2O <=> Xanthine + NADH + H+ (R01768, EC 1.17.1.4). Catalysed by xanthine dehydrogenase/oxidase: 109822654, 109834378. Alternatively: Hypoxanthine + Oxygen + H2O <=> Xanthine + Hydrogen peroxide (R01769, EC 1.17.3.2). Catalysed by xanthine dehydrogenase/oxidase: 109822654, 109834378.
(7) Xanthine <=> Urate. Xanthine + NAD+ + H2O <=> Urate + NADH + H+ (R02103, EC 1.17.1.4). Catalysed by xanthine dehydrogenase/oxidase: 109822654, 109834378. Alternatively: Xanthine + H2O + Oxygen <=> Urate + Hydrogen peroxide (R02107, EC 1.17.3.2). Catalysed by xanthine dehydrogenase/oxidase: 109822654, 109834378.

## Ubiquinone biosynthesis, eukaryotes, 4-hydroxybenzoate + polyprenyl-PP => ubiquinone (module M00128, partly present)
(1) 4-Hydroxybenzoate + all-trans-Polyprenyl diphosphate <=> 4-Hydroxy-3-polyprenylbenzoate. all-trans-Polyprenyl diphosphate + 4-Hydroxybenzoate <=> 4-Hydroxy-3-polyprenylbenzoate + Diphosphate (R05000, EC 2.5.1.39). Catalysed by 4-hydroxybenzoate polyprenyltransferase: 109820503.
(2) 4-Hydroxy-3-polyprenylbenzoate <=> 3,4-Dihydroxy-5-polyprenylbenzoate. 4-Hydroxy-3-polyprenylbenzoate + 2 Reduced [2Fe-2S] ferredoxin + Oxygen + 2 H+ <=> 3,4-Dihydroxy-5-polyprenylbenzoate + 2 Oxidized [2Fe-2S] ferredoxin + H2O (R08770, EC 1.14.15.45). Catalysed by 4-hydroxy-3-polyprenylbenzoate 5-hydroxylase / 2-methoxy-6-polyprenylphenol 4-hydroxylase: 109837906.
(3) 3,4-Dihydroxy-5-polyprenylbenzoate <=> 3-Methoxy-4-hydroxy-5-polyprenylbenzoate. 3,4-Dihydroxy-5-polyprenylbenzoate + S-Adenosyl-L-methionine <=> 3-Methoxy-4-hydroxy-5-polyprenylbenzoate + S-Adenosyl-L-homocysteine (R08771, EC 2.1.1.114). Catalysed by polyprenyldihydroxybenzoate methyltransferase / 3-demethylubiquinol 3-O-methyltransferase: 109844842.
(4) 3-Methoxy-4-hydroxy-5-polyprenylbenzoate <=> 2-Polyprenyl-6-methoxyphenol. 3-Methoxy-4-hydroxy-5-polyprenylbenzoate <=> 2-Polyprenyl-6-methoxyphenol + CO2 (R08772, EC 4.1.1.130). Catalysed by 4-hydroxy-3-methoxy-5-polyprenylbenzoate decarboxylase: 109820611.
(5) 2-Polyprenyl-6-methoxyphenol <=> 2-Methoxy-6-all-trans-polyprenyl-1,4-benzoquinol. 2-Polyprenyl-6-methoxyphenol + 2 Reduced [2Fe-2S] ferredoxin + Oxygen + 2 H+ <=> 2-Methoxy-6-all-trans-polyprenyl-1,4-benzoquinol + 2 Oxidized [2Fe-2S] ferredoxin + H2O (R13426, EC 1.14.15.46). Catalysed by 4-hydroxy-3-polyprenylbenzoate 5-hydroxylase / 2-methoxy-6-polyprenylphenol 4-hydroxylase: 109837906.
(6) 2-Methoxy-6-all-trans-polyprenyl-1,4-benzoquinol <=> 5-Methoxy-2-methyl-3-(all-trans-polyprenyl)benzene-1,4-diol. S-Adenosyl-L-methionine + 2-Methoxy-6-all-trans-polyprenyl-1,4-benzoquinol <=> S-Adenosyl-L-homocysteine + 5-Methoxy-2-methyl-3-(all-trans-polyprenyl)benzene-1,4-diol (R09737, EC 2.1.1.201). Catalysed by 2-methoxy-6-polyprenyl-1,4-benzoquinol methylase: 109847593.
(7) 5-Methoxy-2-methyl-3-(all-trans-polyprenyl)benzene-1,4-diol => 2-Polyprenyl-3-methyl-6-methoxy-1,4-benzoquinone. Reaction R13456.
(8) 2-Polyprenyl-3-methyl-6-methoxy-1,4-benzoquinone <=> 2-Polyprenyl-3-methyl-5-hydroxy-6-methoxy-1,4-benzoquinone. Reaction R13408.
(9) 2-Polyprenyl-3-methyl-5-hydroxy-6-methoxy-1,4-benzoquinone <=> Ubiquinone. 2-Polyprenyl-3-methyl-5-hydroxy-6-methoxy-1,4-benzoquinone + S-Adenosyl-L-methionine <=> Ubiquinone + S-Adenosyl-L-homocysteine (R08781, EC 2.1.1.64). Catalysed by polyprenyldihydroxybenzoate methyltransferase / 3-demethylubiquinol 3-O-methyltransferase: 109844842.

## Malonate semialdehyde pathway, propanoyl-CoA => acetyl-CoA (module M00013, partly present)
(1) Propanoyl-CoA <=> Propenoyl-CoA. Propanoyl-CoA + Oxygen <=> Propenoyl-CoA + Hydrogen peroxide (R12356, EC 1.3.3.6). Catalysed by acyl-CoA oxidase: 109822962, 109825012, 109829250, 109837847, 109841534, 109843283, 109843284, 109848426.
(2) Propenoyl-CoA <=> 3-Hydroxypropionyl-CoA. 3-Hydroxypropionyl-CoA <=> Propenoyl-CoA + H2O (R03045, EC 4.2.1.17). Catalysed by enoyl-CoA hydratase: 109850576.
(3) 3-Hydroxypropionyl-CoA <=> 3-Hydroxypropanoate. 3-Hydroxypropanoate + CoA <=> 3-Hydroxypropionyl-CoA + H2O (R03158, EC 3.1.2.4). Catalysed by 3-hydroxyisobutyryl-CoA hydrolase: 109820159, 109825221, 109825354, 109825536, 109837452, 109839655, 109840796.
(4) 3-Hydroxypropanoate <=> 3-Oxopropanoate. 3-Hydroxypropanoate + NAD+ <=> 3-Oxopropanoate + NADH + H+ (R01608, EC 1.1.1.59). Catalysed by 3-hydroxyisobutyrate/3-hydroxypropionate dehydrogenase: 109822246.
(5) 3-Oxopropanoate <=> Acetyl-CoA. 3-Oxopropanoate + CoA + NAD+ <=> Acetyl-CoA + CO2 + NADH + H+ (R00705, EC 1.2.1.18, 1.2.1.27). Catalysed by malonate-semialdehyde dehydrogenase (acetylating) / methylmalonate-semialdehyde dehydrogenase: 109833831, 109833833. Alternatively: 3-Oxopropanoate + CoA + NADP+ <=> Acetyl-CoA + CO2 + NADPH + H+ (R00706, EC 1.2.1.18). Catalysed by malonate-semialdehyde dehydrogenase (acetylating) / methylmalonate-semialdehyde dehydrogenase: 109833831, 109833833.

## Siroheme biosynthesis, glutamyl-tRNA => siroheme (module M00846, partly present)
(1) L-Glutamyl-tRNA(Glu) <=> (S)-4-Amino-5-oxopentanoate. Reaction R04109 (109838379), as in step 2 of module M00121.
(2) (S)-4-Amino-5-oxopentanoate <=> 5-Aminolevulinate. Reaction R02272 (109826419, 109837336), as in step 3 of module M00121.
(3) 5-Aminolevulinate <=> Porphobilinogen. Reaction R00036 (109830409, 109832777, 109840256), as in step 4 of module M00121.
(4) Porphobilinogen <=> Hydroxymethylbilane. Reaction R00084 (109822088, 109844576), as in step 5 of module M00121.
(5) Hydroxymethylbilane <=> Uroporphyrinogen III. Reaction R03165.
(6) Uroporphyrinogen III <=> Precorrin 2. 2 S-Adenosyl-L-methionine + Uroporphyrinogen III <=> 2 S-Adenosyl-L-homocysteine + Precorrin 2 (R03194, EC 2.1.1.107). Catalysed by uroporphyrin-III C-methyltransferase: 109841356.
(7) Precorrin 2 <=> Sirohydrochlorin. Reaction R03947.
(8) Sirohydrochlorin <=> Siroheme. Siroheme + 2 H+ <=> Fe2+ + Sirohydrochlorin (R02864, EC 4.99.1.4). Catalysed by sirohydrochlorin ferrochelatase: 109843331, 109848334.

## Castasterone biosynthesis, plants, campesterol => castasterone (module M00371, partly present)
(1) Campesterol <=> 22alpha-Hydroxy-campesterol. Campesterol + Oxygen + [Reduced NADPH---hemoprotein reductase] <=> 22alpha-Hydroxy-campesterol + [Oxidized NADPH---hemoprotein reductase] + H2O (R07445, EC 1.14.14.178). Catalysed by steroid 22S-hydroxylase: 109833124, 109834320, 109834432; steroid 22S-hydroxylase: 109840188.
(2) 22alpha-Hydroxy-campesterol <=> (22S)-22-Hydroxycampest-4-en-3-one. 22alpha-Hydroxy-campesterol + [Reduced NADPH---hemoprotein reductase] + Oxygen <=> (22S)-22-Hydroxycampest-4-en-3-one + [Oxidized NADPH---hemoprotein reductase] + 2 H2O (R07446, EC 1.14.19.79). Catalysed by 3beta,22alpha-dihydroxysteroid 3-dehydrogenase: 109829756.
(3) (22S)-22-Hydroxycampest-4-en-3-one <=> 22alpha-Hydroxy-5alpha-campestan-3-one. Reaction R07447.
(4) 22alpha-Hydroxy-5alpha-campestan-3-one <=> 3-Dehydro-6-deoxoteasterone. 22alpha-Hydroxy-5alpha-campestan-3-one + [Reduced NADPH---hemoprotein reductase] + Oxygen <=> 3-Dehydro-6-deoxoteasterone + [Oxidized NADPH---hemoprotein reductase] + H2O (R07791, EC 1.14.14.147). Catalysed by 3-epi-6-deoxocathasterone 23-monooxygenase: 109835455; 3-epi-6-deoxocathasterone 23-monooxygenase: 109828140.
(5) 3-Dehydro-6-deoxoteasterone <=> 6-Deoxotyphasterol. Reaction R07473.
(6) 6-Deoxotyphasterol <=> 6-Deoxocastasterone. Reaction R07474.
(7) 6-Deoxocastasterone <=> 6alpha-Hydroxycastasterone. 6-Deoxocastasterone + Oxygen + [Reduced NADPH---hemoprotein reductase] <=> 6alpha-Hydroxycastasterone + H2O + [Oxidized NADPH---hemoprotein reductase] (R07450, EC 1.14.14.179). Catalysed by brassinosteroid 6-oxygenase: 109822473, 109825906, 109845117, 109846361.
(8) 6alpha-Hydroxycastasterone <=> Castasterone. 6alpha-Hydroxycastasterone + Oxygen + [Reduced NADPH---hemoprotein reductase] <=> Castasterone + 2 H2O + [Oxidized NADPH---hemoprotein reductase] (R07451, EC 1.14.14.179). Catalysed by brassinosteroid 6-oxygenase: 109822473, 109825906, 109845117, 109846361.

## Purine degradation, xanthine => urea (module M00546, partly present)
(1) Xanthine <=> Urate. Reaction R02103 (109822654, 109834378), as in step 7 of module M00958. Alternatively: Reaction R02107 (109822654, 109834378), as in step 7 of module M00958.
(2) Urate <=> 5-Hydroxyisourate. Urate + Oxygen + H2O <=> 5-Hydroxyisourate + Hydrogen peroxide (R02106, EC 1.7.3.3). Catalysed by urate oxidase: 109836810.
(3) 5-Hydroxyisourate <=> 5-Hydroxy-2-oxo-4-ureido-2,5-dihydro-1H-imidazole-5-carboxylate. 5-Hydroxyisourate + H2O <=> 5-Hydroxy-2-oxo-4-ureido-2,5-dihydro-1H-imidazole-5-carboxylate (R06601, EC 3.5.2.17). Catalysed by 5-hydroxyisourate hydrolase / 2-oxo-4-hydroxy-4-carboxy-5-ureidoimidazoline decarboxylase: 109838714.
(4) 5-Hydroxy-2-oxo-4-ureido-2,5-dihydro-1H-imidazole-5-carboxylate <=> (S)-Allantoin. 5-Hydroxy-2-oxo-4-ureido-2,5-dihydro-1H-imidazole-5-carboxylate <=> (S)-Allantoin + CO2 (R06604, EC 4.1.1.97). Catalysed by 5-hydroxyisourate hydrolase / 2-oxo-4-hydroxy-4-carboxy-5-ureidoimidazoline decarboxylase: 109838714.
